Entner-Doudoroff pathway II (non-phosphorylative) in an organism or community that the file does not name
Subsystem of B_wexlerae (DriesClose/Validation-PaRMMoSaHN), a genome-scale metabolic model of an organism or community that the file does not name. It holds 15 reactions and 6 genes.

1. D-gluconate hydro-lyase (2-dehydro-3-deoxy-D-gluconate-forming) (rxn01121_c0), EC 4.2.1.140, 4.2.1.39
   GLCN => H2O + 2-keto-3-deoxygluconate  (cytosol)
   Genes: KMAKEL_18090
   MetaNetX MNXR107047

2. 3-Phospho-D-erythronate hydro-lyase (rxn02936_c0), EC 4.2.1.11
   3-Phospho-D-erythronate <=> H2O + Phosphoenol-4-deoxy-3-tetrulosonate  (cytosol)
   Genes: KMAKEL_01770 or KMAKEL_20325
   KEGG R04206; MetaNetX MNXR108733

3. ATP:(R)-glycerate 2-phosphotransferase (rxn08647_c0), EC 2.7.1.31
   ATP + Glycerate => H+ + ADP + 2-Phospho-D-glycerate  (cytosol)
   Genes: KMAKEL_10725
   KEGG R08572; MetaNetX MNXR100329

4. 2-phospho-D-glycerate hydro-lyase (phosphoenolpyruvate-forming) (rxn00459_c0), EC 4.2.1.11
   2-Phospho-D-glycerate <=> H2O + Phosphoenolpyruvate  (cytosol)
   Genes: KMAKEL_01770 or KMAKEL_20325
   KEGG R00658; MetaNetX MNXR97932

5. ATP:pyruvate 2-O-phosphotransferase (rxn00148_c0), EC 2.7.1.40
   H+ + ADP + Phosphoenolpyruvate => Pyruvate + ATP  (cytosol)
   Genes: KMAKEL_13510
   KEGG R00200; MetaNetX MNXR103371

6. pyruvate ferredoxin oxidoreductase (rxn05938_c0), EC 1.2.7.1, 1.2.7.2
   H+ + CO2 + Acetyl-CoA + 2 Reducedferredoxin <=> Pyruvate + CoA + 2 Oxidizedferredoxin  (cytosol)

7. PDH2 (rxn10951_c0), EC 1.2.7.1, 1.2.7.2
   2 H+ + Pyruvate + FMN + CoA => CO2 + Acetyl-CoA + FMNH2  (cytosol)

8. 2-oxobutanoate:ferredoxin 2-oxidoreductase (CoA-propionylating) (rxn05940_c0), EC 1.2.7.1, 1.2.7.2
   CoA + 2-Oxobutyrate + 2 Oxidizedferredoxin => H+ + CO2 + Propionyl-CoA + 2 Reducedferredoxin  (cytosol)
   Genes: KMAKEL_18900

9. GTP:pyruvate 2-O-phosphotransferase (rxn00304_c0), EC 2.7.1.40
   H+ + Phosphoenolpyruvate + GDP => Pyruvate + GTP  (cytosol)
   Genes: KMAKEL_13510
   KEGG R00430; MetaNetX MNXR100460

10. CTP:pyruvate 2-O-phosphotransferase (rxn00411_c0), EC 2.7.1.40
   H+ + Phosphoenolpyruvate + CDP => Pyruvate + CTP  (cytosol)
   Genes: KMAKEL_13510
   KEGG R00572; MetaNetX MNXR103373

11. UTP:pyruvate 2-O-phosphotransferase (rxn00460_c0), EC 2.7.1.40
   H+ + UDP + Phosphoenolpyruvate => Pyruvate + UTP  (cytosol)
   Genes: KMAKEL_13510
   KEGG R00659; MetaNetX MNXR103372

12. ITP:pyruvate 2-O-phosphotransferase (rxn00517_c0), EC 2.7.1.40
   H+ + Phosphoenolpyruvate + IDP => Pyruvate + ITP  (cytosol)
   Genes: KMAKEL_13510
   KEGG R00724; MetaNetX MNXR103374

13. dATP:pyruvate 2-O-phosphotransferase (rxn00840_c0), EC 2.7.1.40
   H+ + Phosphoenolpyruvate + dADP => Pyruvate + dATP  (cytosol)
   Genes: KMAKEL_13510
   KEGG R01138; MetaNetX MNXR97145

14. dGTP:pyruvate 2-O-phosphotransferase (rxn01354_c0), EC 2.7.1.40
   H+ + Phosphoenolpyruvate + dGDP => Pyruvate + dGTP  (cytosol)
   Genes: KMAKEL_13510
   KEGG R01858; MetaNetX MNXR95613

15. NTP:pyruvate O2-phosphotransferase (rxn01667_c0), EC 2.7.1.40
   H+ + Phosphoenolpyruvate + NDP => Pyruvate + NTP  (cytosol)
   Genes: KMAKEL_13510
   KEGG R02320; MetaNetX MNXR107441